One subsystem of JX_bin_39_pep (JianfengLiu1/Biohydrogen_GEMs_iMeta), a genome-scale metabolic model of an organism or community that the file does not name: 91 reactions and 39 genes.
The model file names no subsystems; reactions are grouped by the subsystem or pathway that their identifiers have in BiGG, VMH, KEGG or MetaCyc, so a group may be only a fragment of its pathway.

1. 4-aminobenzoate synthase, EC 4.1.3.38
   4-amino-4-deoxychorismate -> 4-Aminobenzoate + H+ + Pyruvate  (cytosol)
   Genes: JX_bin_39_GM000588

2. Dihydropteroate synthase, EC 2.5.1.15
   4-Aminobenzoate + 6-hydroxymethyl-dihydropterin pyrophosphate -> Dihydropteroate + Diphosphate  (cytosol)
   Genes: JX_bin_39_GM000719

3. Dihydrofolate synthase, EC 6.3.2.12, 6.3.2.17
   ATP + Dihydropteroate + L-Glutamate -> ADP + 7,8-Dihydrofolate + H+ + Phosphate  (cytosol)
   Genes: JX_bin_39_GM000915

4. Dihydrofolate reductase, EC 1.5.1.3
   7,8-Dihydrofolate + H+ + NADPH <-> NADP+ + 5,6,7,8-Tetrahydrofolate  (cytosol)
   Genes: JX_bin_39_GM000701

5. 1-deoxy-D-xylulose 5-phosphate synthase, EC 2.2.1.7
   Glyceraldehyde 3-phosphate + H+ + Pyruvate -> CO2 + 1-deoxy-D-xylulose 5-phosphate  (cytosol)
   Genes: JX_bin_39_GM000353

6. 1-deoxy-D-xylulose reductoisomerase, EC 1.1.1.267
   1-deoxy-D-xylulose 5-phosphate + H+ + NADPH -> 2-C-methyl-D-erythritol 4-phosphate + NADP+  (cytosol)
   Genes: JX_bin_39_GM000509

7. 2-C-methyl-D-erythritol 4-phosphate cytidylyltransferase, EC 2.7.7.60
   2-C-methyl-D-erythritol 4-phosphate + CTP + H+ -> 4-(cytidine 5'-diphospho)-2-C-methyl-D-erythritol + Diphosphate  (cytosol)
   Genes: JX_bin_39_GM000640

8. 4-(cytidine 5'-diphospho)-2-C-methyl-D-erythritol kinase, EC 2.7.1.148
   4-(cytidine 5'-diphospho)-2-C-methyl-D-erythritol + ATP -> 2-phospho-4-(cytidine 5'-diphospho)-2-C-methyl-D-erythritol + ADP + H+  (cytosol)
   Genes: JX_bin_39_GM001073

9. 2-C-methyl-D-erythritol 2,4-cyclodiphosphate synthase, EC 4.6.1.12
   2-phospho-4-(cytidine 5'-diphospho)-2-C-methyl-D-erythritol -> 2-C-methyl-D-erythritol 2,4-cyclodiphosphate + CMP  (cytosol)
   Genes: JX_bin_39_GM000639

10. 2C-methyl-D-erythritol 2,4 cyclodiphosphate dehydratase
   2-C-methyl-D-erythritol 2,4-cyclodiphosphate + NADH -> 1-hydroxy-2-methyl-2-(E)-butenyl 4-diphosphate + H2O + NAD+  (cytosol)
   Genes: JX_bin_39_GM000507

11. 1-hydroxy-2-methyl-2-(E)-butenyl 4-diphosphate reductase (dmpp), EC 1.17.1.2
   1-hydroxy-2-methyl-2-(E)-butenyl 4-diphosphate + H+ + NADH -> Dimethylallyl diphosphate + H2O + NAD+  (cytosol)
   Genes: JX_bin_39_GM000292

12. Dimethylallyltranstransferase, EC 2.5.1.1
   Dimethylallyl diphosphate + Isopentenyl diphosphate -> Geranyl diphosphate + Diphosphate  (cytosol)

13. Geranyltranstransferase, EC 2.5.1.10
   Geranyl diphosphate + Isopentenyl diphosphate -> Farnesyl diphosphate + Diphosphate  (cytosol)

14. Octaprenyl pyrophosphate synthase, EC 2.5.1.90
   Farnesyl diphosphate + 5 Isopentenyl diphosphate -> All-trans-Octaprenyl diphosphate + 5 Diphosphate  (cytosol)

15. 1,4-dihydroxy-2-naphthoate octaprenyltransferase, EC 2.5.1.74
   1,4-Dihydroxy-2-naphthoate + H+ + All-trans-Octaprenyl diphosphate -> 2-Demethylmenaquinol 8 + CO2 + Diphosphate  (cytosol)

16. Undecaprenyl diphosphate synthase, EC 2.5.1.31
   Farnesyl diphosphate + 8 Isopentenyl diphosphate + H+ -> 8 Diphosphate + Undecaprenyl diphosphate  (cytosol)
   Genes: JX_bin_39_GM000917

17. 1-hydroxy-2-methyl-2-(E)-butenyl 4-diphosphate reductase (ipdp), EC 1.17.1.2
   1-hydroxy-2-methyl-2-(E)-butenyl 4-diphosphate + H+ + NADH -> H2O + Isopentenyl diphosphate + NAD+  (cytosol)
   Genes: JX_bin_39_GM000292

18. Pyridoxine 5'-phosphate synthase
   1-deoxy-D-xylulose 5-phosphate + NAD+ + O-Phospho-4-hydroxy-L-threonine -> CO2 + 2 H2O + H+ + NADH + Pyridoxine 5'-phosphate + Phosphate  (cytosol)

19. Pyridoxine 5-phosphate phosphatase, EC 3.1.3.74
   H2O + Pyridoxine 5'-phosphate -> Phosphate + Pyridoxine  (cytosol)

20. Pyridoxine kinase, EC 2.7.1.35
   ATP + Pyridoxine -> ADP + H+ + Pyridoxine 5'-phosphate  (cytosol)
   Genes: JX_bin_39_GM000107

21. Pyridoxine 5'-phosphate oxidase (anaerboic
   Pyridoxine 5'-phosphate + NAD+ -> H+ + NADH + Pyridoxal 5'-phosphate  (cytosol)

22. D-alanine transaminase
   D-Alanine + Pyridoxal 5'-phosphate -> Pyridoxamine 5'-phosphate + Pyruvate  (cytosol)
   Genes: JX_bin_39_GM000232

23. Hypothetical enyme, EC 3.1.3.74
   H2O + Pyridoxamine 5'-phosphate -> Phosphate + Pyridoxamine  (cytosol)

24. Pyridoxamine kinase, EC 2.7.1.35
   ATP + Pyridoxamine -> ADP + H+ + Pyridoxamine 5'-phosphate  (cytosol)
   Genes: JX_bin_39_GM000107

25. Pyridoxamine 5'-phosphate oxidase, EC 1.4.3.5
   H2O + O2 + Pyridoxamine 5'-phosphate -> Hydrogen peroxide + Ammonium + Pyridoxal 5'-phosphate  (cytosol)

26. Alanine transaminase
   L-Alanine + Pyridoxal 5'-phosphate -> Pyridoxamine 5'-phosphate + Pyruvate  (cytosol)
   Genes: JX_bin_39_GM000232

27. Pyridoxal 5-phosphate synthase, EC 4.3.3.6
   Glyceraldehyde 3-phosphate + L-Glutamine + D-Ribulose 5-phosphate <-> L-Glutamate + 3 H2O + H+ + Phosphate + Pyridoxal 5'-phosphate  (cytosol)

28. Glutamyl-tRNA synthetase, EC 6.1.1.17, 6.1.1.24
   ATP + L-Glutamate + TRNA (Glu) -> AMP + L-Glutamyl-tRNA(Glu) + Diphosphate  (cytosol)
   Genes: JX_bin_39_GM000638

29. Glutamyl-tRNA reductase, EC 1.2.1.70
   L-Glutamyl-tRNA(Glu) + H+ + NADPH -> L-Glutamate 1-semialdehyde + NADP+ + TRNA (Glu)  (cytosol)

30. Glutamate-1-semialdehyde aminotransferase, EC 5.4.3.8
   L-Glutamate 1-semialdehyde <-> 5-Amino-4-oxopentanoate  (cytosol)

31. Porphobilinogen synthase, EC 4.2.1.24
   2 5-Amino-4-oxopentanoate -> 2 H2O + H+ + Porphobilinogen  (cytosol)

32. Hydroxymethylbilane synthase, EC 2.5.1.61, 4.3.1.8
   H2O + 4 Porphobilinogen -> Hydroxymethylbilane + 4 Ammonium  (cytosol)

33. Uroporphyrinogen-III synthase, EC 4.2.1.75
   Hydroxymethylbilane -> H2O + Uroporphyrinogen III  (cytosol)

34. Uroporphyrinogen decarboxylase (uroporphyrinogen III), EC 4.1.1.37
   4 H+ + Uroporphyrinogen III -> 4 CO2 + Coproporphyrinogen III  (cytosol)

35. Coproporphyrinogen oxidase (O2 required), EC 1.3.3.3
   Coproporphyrinogen III + 2 H+ + O2 -> 2 CO2 + 2 H2O + Protoporphyrinogen IX  (cytosol)
   Genes: JX_bin_39_GM000219 or JX_bin_39_GM000458

36. Protoporphyrinogen oxidase (aerobic), EC 1.3.3.4
   1.5 O2 + Protoporphyrinogen IX -> 3 H2O + Protoporphyrin  (cytosol)
   Genes: JX_bin_39_GM000098

37. Ferrochelatase, EC 4.99.1.1
   Fe2+ + Protoporphyrin -> 2 H+ + Protoheme  (cytosol)

38. Oxygen Independent coproporphyrinogen-III oxidase, EC 1.3.98.3, 1.3.99.22
   2 S-Adenosyl-L-methionine + Coproporphyrinogen III -> 2 CO2 + 2 5'-Deoxyadenosine + 2 L-Methionine + Protoporphyrinogen IX  (cytosol)
   Genes: JX_bin_39_GM000219 or JX_bin_39_GM000458

39. 5'-deoxyadenosine nuclosidase
   5'-Deoxyadenosine + H2O -> 5'-deoxyribose + Adenine  (cytosol)

40. O-Phospho-4-hydroxy-L-threonine:2-oxoglutarate aminotransferase, EC 2.6.1.52
   L-Glutamate + 2-Oxo-3-hydroxy-4-phosphobutanoate <-> 2-Oxoglutarate + O-Phospho-4-hydroxy-L-threonine  (cytosol)

41. 4-Hydroxy-L-threonine synthase, EC 4.2.3.1
   H2O + O-Phospho-4-hydroxy-L-threonine -> 4-Hydroxy-L-threonine + Phosphate  (cytosol)
   Genes: JX_bin_39_GM000367

42. S-adenosylmethione:2-demethylmenaquinone methyltransferase
   2-Demethylmenaquinone 8 + S-Adenosyl-L-methionine -> S-Adenosyl-L-homocysteine + H+ + Menaquinone 8  (cytosol)

43. 6-carboxyhexanoate-CoA ligase, EC 6.2.1.14
   ATP + CoA + Pimelate -> AMP + Pimeloyl-CoA + Diphosphate  (cytosol)
   Genes: JX_bin_39_GM000357

44. 8-amino-7-oxononanoate synthase, EC 2.3.1.47
   L-Alanine + H+ + Pimeloyl-CoA <-> 8-Amino-7-oxononanoate + CO2 + CoA  (cytosol)
   Genes: JX_bin_39_GM000358

45. Adenosylmethionine-8-amino-7-oxononanoate transaminase, EC 2.6.1.62
   8-Amino-7-oxononanoate + S-Adenosyl-L-methionine <-> S-Adenosyl-4-methylthio-2-oxobutanoate + 7,8-Diaminononanoate  (cytosol)
   Genes: JX_bin_39_GM000354

46. Dethiobiotin synthase, EC 6.3.3.3
   ATP + CO2 + 7,8-Diaminononanoate -> ADP + Dethiobiotin + 3 H+ + Phosphate  (cytosol)

47. Biotin synthase, EC 2.8.1.6
   Dethiobiotin + 2 Sulfur <-> Biotin + Hydrogen sulfide  (cytosol)
   Genes: JX_bin_39_GM000088

48. Dihydroneopterin aldolase reversible, EC 4.1.2.25
   Dihydroneopterin <-> 6-hydroxymethyl dihydropterin + Glycolaldehyde  (cytosol)
   Genes: JX_bin_39_GM000720

49. MNXR18583
   Reduced FMN + NADH + O2 <-> H+ + Barbiturate + 5,6-Dimethylbenzimidazole + D-Erythrose 4-phosphate + H2O + NAD+  (cytosol)

50. Erythrose 4-phosphate dehydrogenase, EC 1.2.1.72
   D-Erythrose 4-phosphate + H2O + NAD+ <-> 4-Phospho-D-erythronate + 2 H+ + NADH  (cytosol)

51. Erythronate 4-phosphate (4per) dehydrogenase, EC 1.1.1.290
   4-Phospho-D-erythronate + NAD+ <-> H+ + NADH + 2-Oxo-3-hydroxy-4-phosphobutanoate  (cytosol)

52. GDP diphosphokinase, EC 2.7.6.5
   ATP + GDP -> AMP + H+ + Guanosine 3',5'-bis(diphosphate)  (cytosol)

53. Guanosine-3',5'-bis(diphosphate) 3'-diphosphatase, EC 3.1.7.2
   H2O + Guanosine 3',5'-bis(diphosphate) -> GDP + Diphosphate  (cytosol)
   Genes: JX_bin_39_GM000576

54. GTP cyclohydrolase I, EC 3.5.4.16
   GTP + H2O -> 2-Amino-4-hydroxy-6-(erythro-1,2,3-trihydroxypropyl)dihydropteridine triphosphate + Formate + H+  (cytosol)
   Genes: JX_bin_39_GM000246

55. GTP diphosphokinase, EC 2.7.6.5
   ATP + GTP -> AMP + Guanosine 3'-diphosphate 5'-triphosphate + H+  (cytosol)

56. Guanosine 3'-diphosphate 5'-triphosphate 3'-diphosphatase, EC 3.1.7.2
   Guanosine 3'-diphosphate 5'-triphosphate + H2O -> GTP + Diphosphate  (cytosol)
   Genes: JX_bin_39_GM000576

57. Hydroxyethylthiazole kinase, EC 2.7.1.50
   4-Methyl-5-(2-hydroxyethyl)-thiazole + ATP -> 4-Methyl-5-(2-phosphoethyl)-thiazole + ADP + H+  (cytosol)
   Genes: JX_bin_39_GM000681

58. Thiamine-phosphate diphosphorylase, EC 2.5.1.3
   2-Methyl-4-amino-5-hydroxymethylpyrimidine diphosphate + 4-Methyl-5-(2-phosphoethyl)-thiazole + H+ -> Diphosphate + Thiamin monophosphate  (cytosol)
   Genes: JX_bin_39_GM000682

59. Lipoyl-adenylate protein ligase
   Lipoyl-AMP -> AMP + Lipoate (protein bound)  (cytosol)
   Genes: JX_bin_39_GM000326

60. L threonine kinase, EC 2.7.1.177
   ATP + L-Threonine -> ADP + H+ + L-Threonine O-3-phosphate  (cytosol)
   Genes: JX_bin_39_GM000216

61. NAD diphosphatase, EC 3.6.1.22, 3.6.1.9
   H2O + NAD+ -> AMP + 2 H+ + NMN  (cytosol)
   Genes: JX_bin_39_GM000888

62. Nicotinamide-nucleotide adenylyltransferase, EC 2.7.7.1, 2.7.7.18
   ATP + H+ + NMN -> NAD+ + Diphosphate  (cytosol)
   Genes: JX_bin_39_GM000287

63. NAD kinase, EC 2.7.1.23
   ATP + NAD+ -> ADP + H+ + NADP+  (cytosol)
   Genes: JX_bin_39_GM000351

64. NAD nucleosidase, EC 3.2.2.5, 3.2.2.6, 3.5.1.-
   H2O + NAD+ -> ADPribose + H+ + Nicotinamide  (cytosol)

65. NAD synthase (nh3), EC 6.3.1.5, 6.3.5.1
   ATP + Deamino-NAD+ + Ammonium -> AMP + H+ + NAD+ + Diphosphate  (cytosol)

66. Naphthoate synthase, EC 4.1.3.36
   O-Succinylbenzoyl-CoA -> CoA + 1,4-Dihydroxy-2-naphthoate  (cytosol)

67. Thiamine kinase, EC 2.7.1.89
   ATP + Thiamin -> ADP + H+ + Thiamin monophosphate  (cytosol)
   Genes: JX_bin_39_GM000855

68. 4-amino-2-methyl-5-phosphomethylpyrimidine synthetase
   5-amino-1-(5-phospho-D-ribosyl)imidazole + H2O + NAD+ -> 2 Formate + 4-Amino-2-methyl-5-phosphomethylpyrimidine + 3 H+ + NADH  (cytosol)

69. Phosphomethylpyrimidine kinase, EC 2.7.4.7
   4-Amino-2-methyl-5-phosphomethylpyrimidine + ATP -> 2-Methyl-4-amino-5-hydroxymethylpyrimidine diphosphate + ADP  (cytosol)
   Genes: JX_bin_39_GM000107

70. 3-methyl-2-oxobutanoate hydroxymethyltransferase, EC 2.1.2.11
   3-Methyl-2-oxobutanoate + H2O + 5,10-Methylenetetrahydrofolate -> 2-Dehydropantoate + 5,6,7,8-Tetrahydrofolate  (cytosol)

71. 2-dehydropantoate 2-reductase, EC 1.1.1.169
   2-Dehydropantoate + H+ + NADPH -> NADP+ + (R)-Pantoate  (cytosol)
   Genes: JX_bin_39_GM000385

72. Pantothenate synthase, EC 6.3.2.1
   Beta-Alanine + ATP + (R)-Pantoate -> AMP + H+ + (R)-Pantothenate + Diphosphate  (cytosol)

73. Pantothenate kinase, EC 2.7.1.33
   ATP + (R)-Pantothenate -> D-4'-Phosphopantothenate + ADP + H+  (cytosol)
   Genes: JX_bin_39_GM000408

74. Phosphopantothenate-cysteine ligase, EC 6.3.2.5
   D-4'-Phosphopantothenate + CTP + L-Cysteine -> N-((R)-4-Phosphopantothenoyl)-L-cysteine + CMP + H+ + Diphosphate  (cytosol)
   Genes: JX_bin_39_GM000726

75. Phosphopantothenoylcysteine decarboxylase, EC 4.1.1.36
   N-((R)-4-Phosphopantothenoyl)-L-cysteine + H+ -> CO2 + Pantetheine 4'-phosphate  (cytosol)
   Genes: JX_bin_39_GM000726

76. Pantetheine-phosphate adenylyltransferase, EC 2.7.7.3
   ATP + H+ + Pantetheine 4'-phosphate -> Dephospho-CoA + Diphosphate  (cytosol)

77. Dephospho-CoA kinase, EC 2.7.1.24
   ATP + Dephospho-CoA -> ADP + CoA + H+  (cytosol)
   Genes: JX_bin_39_GM000859

78. Aspartate 1-decarboxylase, EC 4.1.1.11, 4.1.1.15
   L-Aspartate + H+ -> Beta-Alanine + CO2  (cytosol)

79. L-aspartate oxidase, EC 1.5.99
   L-Aspartate + Fumarate -> Iminoaspartate + Succinate  (cytosol)

80. Quinolinate synthase, EC 2.5.1.72
   Iminoaspartate + Dihydroxyacetone phosphate -> 2 H2O + Phosphate + Quinolinate  (cytosol)

81. Nicotinate-nucleotide diphosphorylase (carboxylating), EC 2.4.2.19
   Quinolinate + 2 H+ + 5-Phospho-alpha-D-ribose 1-diphosphate -> CO2 + Nicotinate D-ribonucleotide + Diphosphate  (cytosol)

82. Chorismate pyruvate lyase, EC 4.1.3.40
   Chorismate -> 4-Hydroxybenzoate + Pyruvate  (cytosol)

83. 3,4-Dihydroxy-2-butanone-4-phosphate synthase, EC 4.1.99.12
   D-Ribulose 5-phosphate -> 3,4-dihydroxy-2-butanone 4-phosphate + Formate  (cytosol)

84. Riboflavin synthase, EC 2.5.1.78, 2.5.1.9
   4-(1-D-Ribitylamino)-5-aminouracil + 3,4-dihydroxy-2-butanone 4-phosphate -> 6,7-Dimethyl-8-(1-D-ribityl)lumazine + 2 H2O + Phosphate  (cytosol)

85. Riboflavin synthase, EC 2.5.1.9
   2 6,7-Dimethyl-8-(1-D-ribityl)lumazine -> 4-(1-D-Ribitylamino)-5-aminouracil + Riboflavin C17H20N4O6  (cytosol)

86. Riboflavin kinase, EC 2.7.1.26
   ATP + Riboflavin C17H20N4O6 -> ADP + FMN C17H19N4O9P + H+  (cytosol)
   Genes: JX_bin_39_GM000766

87. FMN adenylyltransferase, EC 2.7.7.2
   ATP + FMN C17H19N4O9P + H+ -> FAD + Diphosphate  (cytosol)
   Genes: JX_bin_39_GM000766

88. GTP cyclohydrolase II (25drapp), EC 3.5.4.25
   GTP + 3 H2O -> 2,5-Diamino-6-(ribosylamino)-4-(3H)-pyrimidinone 5'-phosphate + Formate + 2 H+ + Diphosphate  (cytosol)

89. Diaminohydroxyphosphoribosylaminopryrimidine deaminase (25drapp), EC 3.5.4.26
   2,5-Diamino-6-(ribosylamino)-4-(3H)-pyrimidinone 5'-phosphate + H2O + H+ -> 5-Amino-6-(5'-phosphoribosylamino)uracil + Ammonium  (cytosol)

90. 5-amino-6-(5-phosphoribosylamino)uracil reductase, EC 1.1.1.193
   5-Amino-6-(5'-phosphoribosylamino)uracil + H+ + NADPH -> 5-Amino-6-(5'-phosphoribitylamino)uracil + NADP+  (cytosol)

91. Pyrimidine phosphatase, EC 3.1.3.-, 3.1.3.104
   5-Amino-6-(5'-phosphoribitylamino)uracil + H2O -> 4-(1-D-Ribitylamino)-5-aminouracil + Phosphate  (cytosol)

Genes: JX_bin_39_GM000367, JX_bin_39_GM000588, JX_bin_39_GM000232, JX_bin_39_GM000354, JX_bin_39_GM000358, JX_bin_39_GM000088, JX_bin_39_GM001073, JX_bin_39_GM000357, JX_bin_39_GM000219, JX_bin_39_GM000458, JX_bin_39_GM000701, JX_bin_39_GM000915, JX_bin_39_GM000720, JX_bin_39_GM000719, JX_bin_39_GM000292, JX_bin_39_GM000859, JX_bin_39_GM000385, JX_bin_39_GM000509, JX_bin_39_GM000353, JX_bin_39_GM000766, JX_bin_39_GM000576, JX_bin_39_GM000638, JX_bin_39_GM000246, JX_bin_39_GM000681, JX_bin_39_GM000326, JX_bin_39_GM000216, JX_bin_39_GM000507, JX_bin_39_GM000639, JX_bin_39_GM000640, JX_bin_39_GM000888, JX_bin_39_GM000351, JX_bin_39_GM000287, JX_bin_39_GM000107, JX_bin_39_GM000408, JX_bin_39_GM000726, JX_bin_39_GM000098, JX_bin_39_GM000855, JX_bin_39_GM000682, JX_bin_39_GM000917

Subsystem: Cofactor and Prosthetic Group Biosynthesis